One subsystem of ArabidopsisCoreModel (ankueken/network_reduction_by_balanced_complexes), a genome-scale metabolic model of Arabidopsis thaliana: 3 reactions and 4 genes.

1. CHR mutase, EC 5.4.99.5
   Chorismate -> Prephenate  (chloroplast)
   Genes: CM1 or CM2 or CM3

2. Glu:PRE aminotransferase, EC 2.6.1.79
   Glutamate + Prephenate -> alpha-Ketoglutarate, 2-Oxoglutarate + Arogenate  (chloroplast)
   Genes: AAT

3. Glu:PRE aminotransferase, EC 2.6.1.79
   alpha-Ketoglutarate, 2-Oxoglutarate + Arogenate -> Glutamate + Prephenate  (chloroplast)
   Genes: AAT

Subsystem: phenylalanine synthesis, tyrosine synthesis